2_gapfilling_blastp (AuReMe/MeneVal): TCA cycle V (2-oxoglutarate synthase)
Organism: an organism or community that the file does not name
8 reactions and 28 genes.

- (S)-malate <=> H2O + fumarate in the cytosol. Fumarate hydratase class II, encoded by (c2003) or (c2004) or (c5127).
- an electron-transfer quinone + succinate <=> an electron-transfer quinol + fumarate in the cytosol. Succinate dehydrogenase flavoprotein subunit, encoded by (c5241) or (c5242) or (c0802) or (c0801) or (c0131) or (c0798) or (c5239) or (c0800) or (c5240).
- (S)-malate + NAD+ <=> oxaloacetate + NADH + H+ in the cytosol. NAD-dependent malic enzyme, encoded by (c2751) or (c0885) or (c4396) or (c1912) or (c3991).
- acetyl-CoA + H2O + oxaloacetate => citrate + CoA + H+ in the cytosol. Citrate synthase, encoded by (c0452) or (c0796) or (c0797).
- citrate <=> cis-aconitate + H2O in the cytosol. Aconitate hydratase 2, encoded by (c0848) or (c1745) or (c0147).
- cis-aconitate + H2O <=> D-threo-isocitrate in the cytosol. cis-aconitate hydratase, encoded by (c0848) or (c1745) or (c0147).
- D-threo-isocitrate + NADP+ <=> 2-oxoglutarate + CO2 + NADPH in the cytosol. Isocitrate dehydrogenase (NADP), encoded by c1517.
- succinate + CoA + ATP <=> succinyl-CoA + ADP + phosphate in the cytosol. Succinyl-CoA synthetase, encoded by (c0806) or (c0805) or (c5036) or (c5037) or (c0806 and c5037).

Genes: c0848, c1745, c0147, c0452, c0796, c0797, c2003, c2004, c5127, c1517, c2751, c0885, c4396, c1912, c3991, c5241, c5242, c0802, c0801, c0131, c0798, c5239, c0800, c5240, c0806, c0805, c5036, c5037